# Cardiolipin Biosynthesis CL(18:2(9Z,12Z)/20:4(5Z,8Z,11Z,14Z)/18:2(9Z,11Z)/16:1(9Z)) (SMP0658182)

Organism: Rattus norvegicus
Category: Metabolite Pathway / Metabolic
Propagated by homology from SMP02181

## Summary
Cardiolipin (CL) is an important component of the inner mitochondrial membrane where it constitutes about 20% of the total lipid composition. It is essential for the optimal function of numerous enzymes that are involved in mitochondrial energy metabolism (Wikipedia). Cardiolipin biosynthesis occurs mainly in the mitochondria, but there also exists an alternative synthesis route for CDP-diacylglycerol that takes place in the endoplasmic reticulum. This second route may supplement this pathway. All membrane-localized enzymes are coloured dark green in the image. First, dihydroxyacetone phosphate (or glycerone phosphate) from glycolysis is used by the cytosolic enzyme glycerol-3-phosphate dehydrogenase [NAD(+)] to synthesize sn-glycerol 3-phosphate. Second, the mitochondrial outer membrane enzyme glycerol-3-phosphate acyltransferase esterifies an acyl-group to the sn-1 position of sn-glycerol 3-phosphate to form 1-acyl-sn-glycerol 3-phosphate (lysophosphatidic acid or LPA). Third, the enzyme 1-acyl-sn-glycerol-3-phosphate acyltransferase converts LPA into phosphatidic acid (PA or 1,2-diacyl-sn-glycerol 3-phosphate) by esterifying an acyl-group to the sn-2 position of the glycerol backbone. PA is then transferred to the inner mitochondrial membrane to continue cardiolipin synthesis. Fourth, magnesium-dependent phosphatidate cytidylyltransferase catalyzes the conversion of PA into CDP-diacylglycerol. Fifth, CDP-diacylglycerol--glycerol-3-phosphate 3-phosphatidyltransferase synthesizes phosphatidylglycerophosphate (PGP). Sixth, phosphatidylglycerophosphatase and protein-tyrosine phosphatase dephosphorylates PGP to form phosphatidylglycerol (PG). Last, cardiolipin synthase catalyzes the synthesis of cardiolipin by transferring a phosphatidyl group from a second CDP-diacylglycerol to PG. It requires a divalent metal cation cofactor.

## References
PMID 15057822, PMID 22673903, PMID 15489334, PMID 15632090